Path2Models BMID000000142400: Folate biosynthesis
Organism: Enterococcus casseliflavus EC20
9 reactions and 2 genes.
The model assigns no subsystems; reactions are grouped by the KEGG pathway of their KEGG reaction, so a group may be only a fragment of its pathway. Arrows are two-way because the pipeline did not curate directions.

reaction | equation | compartment | EC | gene rule | PMID
MNXR14999_i: dihydrofolate:NAD+ oxidoreductase | H(+) + NADH(2-) + folate <=> dihydrofolate(2-) + NAD(+) | intracellular | 1.5.1.3 | ECBG_01937 | -
MNXR14705_i: 5,6,7,8-tetrahydrofolate:NAD+ oxidoreductase | H(+) + NADH(2-) + dihydrofolate(2-) <=> (6S)-5,6,7,8-tetrahydrofolate + NAD(+) | intracellular | 1.5.1.3 | ECBG_01937 | -
MNXR14706_i: 5,6,7,8-tetrahydrofolate:NAD+ oxidoreductase | 2 H(+) + 2 NADH(2-) + folate <=> (6S)-5,6,7,8-tetrahydrofolate + 2 NAD(+) | intracellular | 1.5.1.3 | ECBG_01937 | -
MNXR1561_i: 5,6,7,8-tetrahydrofolate:NADP+ oxidoreductase | H(+) + dihydrofolate(2-) + NADPH <=> NADP(+) + (6S)-5,6,7,8-tetrahydrofolate | intracellular | 1.5.1.3 | ECBG_01937 | -
MNXR2269_i: dihydrofolate:NADP+ oxidoreductase | H(+) + NADPH + folate <=> dihydrofolate(2-) + NADP(+) | intracellular | 1.5.1.3 | ECBG_01937 | -
MNXR32670_i: 7,8-dihydropteroate:L-glutamate ligase (ADP-forming) | H(+) + dihydrofolate(2-) + ADP + phosphate <=> ATP + L-glutamate + 7,8-dihydropteroate | intracellular | 6.3.2.12, 6.3.2.17 | ECBG_00024 | -
MNXR36005_i: Tetrahydrofolyl-[Glu](n):L-glutamate gamma-ligase (ADP-forming) | Tetrahydrofolyl-[Glu](n) + ATP + L-glutamate <=> Tetrahydrofolyl-[Glu](n) + ADP + phosphate | intracellular | 6.3.2.17 | ECBG_00024 | -
MNXR55940_i: Tetrahydrofolate:L-glutamate gamma-ligase (ADP-forming) | ATP + (6S)-5,6,7,8-tetrahydrofolate + L-glutamate <=> a tetrahydrofolate-glutamate + ADP + phosphate | intracellular | 6.3.2.17 | ECBG_00024 | -
MNXR14707_i: 5,6,7,8-tetrahydrofolate:NADP+ oxidoreductase | 2 H(+) + 2 NADPH + folate <=> 2 NADP(+) + (6S)-5,6,7,8-tetrahydrofolate | intracellular | 1.5.1.3 | ECBG_01937 | -

Genes: ECBG_01937, ECBG_00024